halo_metacycmodel_60 (Halo-GEM): ectoine degradation
Organism: an organism that the file does not name
4 reactions and 5 genes.

- ectoine + H2O → (2S)-2-acetamido-4-aminobutanoate in the system. ectoine hydrolase (EC 3.5.4.44), encoded by g1048.
- (2S)-2-acetamido-4-aminobutanoate + H2O → acetate + L-2,4-diaminobutanoate in the system. N2-acetyl-L-2,4-diaminobutanoate deacetylase (EC 3.5.1.125), encoded by g1047 or g3017.
- 2-oxoglutarate + L-2,4-diaminobutanoate ⇌ L-glutamate + L-aspartate 4-semialdehyde in the system. diaminobutyrate aminotransferase;L-2,4-diaminobutyrate:2-ketoglutarate 4-aminotransferase;diaminobutyrate--2-oxoglutarate transaminase;diaminobutyratemdash2-oxoglutarate transaminase;diaminobutyrate-2-oxoglutarate transaminase;L-2,4-diaminobutyrate aminotransferase (EC 2.6.1.76), encoded by g3873.
- L-aspartate 4-semialdehyde + NAD+ + H2O → L-aspartate + NADH + 2 H+ in the system. aspartate-semialdehyde dehydrogenase (non-phosphorylating), encoded by g1041.